Organism: Pseudomonas aeruginosa (strain LESB58)
Category: Metabolite Pathway / Metabolic
Propagated by homology from SMP0641493

## Description
Phospholipids are membrane components in E. coli. The major phospholipids of E. coli are phosphatidylethanolamine, phosphatidylglycerol, and cardiolipin. All phospholipids contain sn-glycerol-3-phosphate esterified with fatty acids at the sn-1 and sn-2 positions. The reaction starts from a glycerone phosphate (dihydroxyacetone phosphate) produced in glycolysis. The glycerone phosphate is transformed into an sn-glycerol 3-phosphate (glycerol 3 phosphate) by NADPH-driven glycerol-3-phosphate dehydrogenase. sn-Glycerol 3-phosphate is transformed to a 1-acyl-sn-glycerol 3-phosphate (lysophosphatidic acid). This can be achieved by an sn-glycerol-3-phosphate acyltransferase that interacts either with a long-chain acyl-CoA or with an acyl-[acp]. The 1-acyl-sn-glycerol 3-phosphate is transformed into a 1,2-diacyl-sn-glycerol 3-phosphate (phosphatidic acid) through a 1-acylglycerol-3-phosphate O-acyltransferase. This compound is then converted into a CPD-diacylglycerol through a CTP phosphatidate cytididyltransferase. CPD-diacylglycerol can be transformed either into an L-1-phosphatidylserine or an L-1-phosphatidylglycerol-phosphate through a phosphatidylserine synthase or a phosphatidylglycerophosphate synthase, respectively. The L-1-phosphatidylserine transforms into L-1-phosphatidylethanolamine through a phosphatidylserine decarboxylase. On the other hand, L-1-phosphatidylglycerol-phosphate gets transformed into an L-1-phosphatidyl-glycerol through a phosphatidylglycerophosphatase. These 2 products combine to produce a cardiolipin and an ethanolamine. The L-1 phosphatidyl-glycerol can also interact with cardiolipin synthase resulting in a glycerol and a cardiolipin.

Pathway: Cardiolipin Biosynthesis CL(16:1(9Z)/18:1(9Z)/14:0/18:1(9Z)) (SMP0675428)